Cardiolipin Biosynthesis CL(15:0/i-15:0/a-17:0/i-17:0) (SMP0222994)

Organism: Homo sapiens
Category: Metabolite Pathway / Metabolic

Description:
Cardiolipin (CL) is an important component of the inner mitochondrial membrane where it constitutes about 20% of the total lipid composition. It is essential for the optimal function of numerous enzymes that are involved in mitochondrial energy metabolism (Wikipedia). Cardiolipin biosynthesis occurs mainly in the mitochondria, but there also exists an alternative synthesis route for CDP-diacylglycerol that takes place in the endoplasmic reticulum. This second route may supplement this pathway. All membrane-localized enzymes are coloured dark green in the image. First, dihydroxyacetone phosphate (or glycerone phosphate) from glycolysis is used by the cytosolic enzyme glycerol-3-phosphate dehydrogenase [NAD(+)] to synthesize sn-glycerol 3-phosphate. Second, the mitochondrial outer membrane enzyme glycerol-3-phosphate acyltransferase esterifies an acyl-group to the sn-1 position of sn-glycerol 3-phosphate to form 1-acyl-sn-glycerol 3-phosphate (lysophosphatidic acid or LPA). Third, the enzyme 1-acyl-sn-glycerol-3-phosphate acyltransferase converts LPA into phosphatidic acid (PA or 1,2-diacyl-sn-glycerol 3-phosphate) by esterifying an acyl-group to the sn-2 position of the glycerol backbone. PA is then transferred to the inner mitochondrial membrane to continue cardiolipin synthesis. Fourth, magnesium-dependent phosphatidate cytidylyltransferase catalyzes the conversion of PA into CDP-diacylglycerol. Fifth, CDP-diacylglycerol--glycerol-3-phosphate 3-phosphatidyltransferase synthesizes phosphatidylglycerophosphate (PGP). Sixth, phosphatidylglycerophosphatase and protein-tyrosine phosphatase dephosphorylates PGP to form phosphatidylglycerol (PG). Last, cardiolipin synthase catalyzes the synthesis of cardiolipin by transferring a phosphatidyl group from a second CDP-diacylglycerol to PG. It requires a divalent metal cation cofactor.

Reactions among these elements:
1. Dihydroxyacetone phosphate + NADH => Glycerol 3-phosphate + NAD; catalysed by Glycerol-3-phosphate dehydrogenase [NAD(+)], cytoplasmic (GPD1)
2. CDP-DG(15:0/15:0) + Glycerol 3-phosphate => PGP(15:0/15:0) + Cytidine monophosphate; catalysed by CDP-diacylglycerol--glycerol-3-phosphate 3-phosphatidyltransferase, mitochondrial

Proteins:
Glycerol-3-phosphate dehydrogenase [NAD(+)], cytoplasmic (GPD1, P21695); 1-Acyl-sn-glycerol-3-phosphate acyltransferase epsilon (AGPAT5, Q9NUQ2); Phosphatidate cytidylyltransferase 2 (CDS2, O95674); CDP-diacylglycerol--glycerol-3-phosphate 3-phosphatidyltransferase, mitochondrial (PGS1, Q32NB8); Phosphatidylglycerophosphatase and protein-tyrosine phosphatase 1 (PTPMT1, Q8WUK0); Cardiolipin synthase (CRLS1, Q9UJA2); Glycerol-3-phosphate acyltransferase

Genes in the diagram:
GPAM

Metabolites:
CDP-DG(15:0/15:0); Coenzyme A; Cytidine monophosphate; Cytidine triphosphate; Dihydroxyacetone phosphate; Glycerol 3-phosphate; Hydrogen Ion; LysoPA(15:0/0:0); NAD; NADH; Oleoyl-CoA; PA(15:0/15:0); PG(16:0/16:0); PGP(15:0/15:0); Phosphate; Pyrophosphate; Tetradecanoyl-CoA ; Water

References:
PMID 16678169, PMID 21173190, PMID 22409430, PMID 18238778, PMID 16460752, PMID 24549054, PMID 7772607, PMID 14702039, PMID 17974005